Others in Escherichia coli MP021017 1
Subsystem of AGORA2 Escherichia coli MP021017 1, a genome-scale metabolic model of Escherichia coli MP021017 1, version 2.01. It holds 6 reactions and 8 genes.

1. Carnityl-CoA dehydratse (CRNCDH), EC 4.2.1.149
   L-Carnitinyl-CoA ⇌ crotonobetainyl-CoA + Water  (cytosol)
   Genes: ECMP0210171_RS01225 or WP_001295419.1
   MetaNetX MNXR20191

2. 2,3-dihydroxybenzoate adenylate synthase (DHBS), EC 2.7.7.58
   2,3-Dihydroxybenzoate + ATP + proton → (2,3-Dihydroxybenzoyl)adenylate + Diphosphate  (cytosol)
   Genes: ECMP0210171_RS03610
   MetaNetX MNXR1543

3. Protein arginine iminohydrolase (PARGIH)
   L-Arginyl-Protein + Water + proton ⇌ Ammonium + Protein L-citrulline  (cytosol)
   Genes: ECMP0210171_RS02385

4. NADPH protein-disulfide oxidoreductase (PRODTHLOX)
   Nicotinamide adenine dinucleotide phosphate + Protein dithiol ⇌ proton + Nicotinamide adenine dinucleotide phosphate - reduced + Protein disulfide  (cytosol)
   Genes: ECMP0210171_RS24590
   MetaNetX MNXR7442

5. triphosphoribosyl-dephospho-CoA synthase (TPRDPCOAS)
   ATP + Dephospho-CoA + proton ⇌ Adenine + 2-(5-triphosphoribosyl)-3-dephospho-CoA  (cytosol)
   Genes: WP_001295473.1 or ECMP0210171_RS15050

6. Peptide-methionine thioredoxin-disulfide S-oxidoreductase (TRDOXOX)
   Water + Peptide-L-methionine + Oxidized thioredoxin ⇌ Peptide-L-methionine (R)-S-oxide + Reduced thioredoxin  (cytosol)
   Genes: ECMP0210171_RS11080
   MetaNetX MNXR85179

Genes: ECMP0210171_RS01225, WP_001295419.1, ECMP0210171_RS03610, ECMP0210171_RS02385, ECMP0210171_RS24590, WP_001295473.1, ECMP0210171_RS15050, ECMP0210171_RS11080